# Cardiolipin Biosynthesis CL(14:0/i-16:0/21:0/25:0) (SMP0278041)

Organism: Mus musculus
Category: Metabolite Pathway / Metabolic

## Description
Cardiolipin (CL) is an important component of the inner mitochondrial membrane where it constitutes about 20% of the total lipid composition. It is essential for the optimal function of numerous enzymes that are involved in mitochondrial energy metabolism (Wikipedia). Cardiolipin biosynthesis occurs mainly in the mitochondria, but there also exists an alternative synthesis route for CDP-diacylglycerol that takes place in the endoplasmic reticulum. This second route may supplement this pathway. All membrane-localized enzymes are coloured dark green in the image. First, dihydroxyacetone phosphate (or glycerone phosphate) from glycolysis is used by the cytosolic enzyme glycerol-3-phosphate dehydrogenase [NAD(+)] to synthesize sn-glycerol 3-phosphate. Second, the mitochondrial outer membrane enzyme glycerol-3-phosphate acyltransferase esterifies an acyl-group to the sn-1 position of sn-glycerol 3-phosphate to form 1-acyl-sn-glycerol 3-phosphate (lysophosphatidic acid or LPA). Third, the enzyme 1-acyl-sn-glycerol-3-phosphate acyltransferase converts LPA into phosphatidic acid (PA or 1,2-diacyl-sn-glycerol 3-phosphate) by esterifying an acyl-group to the sn-2 position of the glycerol backbone. PA is then transferred to the inner mitochondrial membrane to continue cardiolipin synthesis. Fourth, magnesium-dependent phosphatidate cytidylyltransferase catalyzes the conversion of PA into CDP-diacylglycerol. Fifth, CDP-diacylglycerol--glycerol-3-phosphate 3-phosphatidyltransferase synthesizes phosphatidylglycerophosphate (PGP). Sixth, phosphatidylglycerophosphatase and protein-tyrosine phosphatase dephosphorylates PGP to form phosphatidylglycerol (PG). Last, cardiolipin synthase catalyzes the synthesis of cardiolipin by transferring a phosphatidyl group from a second CDP-diacylglycerol to PG. It requires a divalent metal cation cofactor.

## References
PMID 3027100, PMID 3755721, PMID 3015943, PMID 1721057, PMID 16682971, PMID 16141072